Lactobacillus reuteri DSM 20016 (Tjmoutinho/Lactobacillus): D-Glutamine and D-glutamate metabolism
Organism: Limosilactobacillus reuteri subsp. reuteri JCM 1112 = DSM 20016
3 reactions and 3 genes.
The model file names no subsystems; reactions are grouped by the subsystem or pathway that their identifiers have in BiGG, VMH, KEGG or MetaCyc, so a group may be only a fragment of its pathway.

- L-Glutamate <=> D-Glutamate in the cytosol. glutamate racemase (EC 5.1.1.3), encoded by 557436_._17_._peg_._1821 or 557436_._17_._peg_._682.
- ATP + D-Glutamate + UDP-N-acetylmuramoyl-L-alanine => ADP + Phosphate + H+ + UDP-N-acetylmuramoyl-L-alanyl-D-glutamate in the cytosol. UDP-N-acetylmuramoyl-L-alanine:D-glutamate ligase(ADP-forming) (EC 6.3.2.9), encoded by 557436_._17_._peg_._661.
- ATP + L-Alanine + UDP-MurNAc => ADP + Phosphate + H+ + UDP-N-acetylmuramoyl-L-alanine in the cytosol. UDP-N-acetylmuramate:L-alanine ligase (ADP-forming) (EC 6.3.2.8), no gene assigned.